# Glyoxylate and dicarboxylate metabolism - Candidatus Tremblaya princeps PCIT
KEGG pathway tpn00630
Organism: Candidatus Tremblaya princeps PCIT (Prokaryotes > Bacteria > Betaproteobacteria > Tremblayella)
Projected from a reference pathway through KEGG orthologs, so not all of it need apply to this organism.
Only part of this genome's gene assignments is listed here.
Class: Metabolism > Carbohydrate metabolism

Reactions
- (S)-Malate <=> Oxaloacetate. (S)-Malate + NAD+ <=> Oxaloacetate + NADH + H+ (R00342, EC 1.1.1.37). Catalysed by malate dehydrogenase: maeA (TPPCIT_149).
